ARA (lmarmiesse/TIMViz): eugenol and isoeugenol biosynthesis
Organism: Arabidopsis thaliana
3 reactions and 4 genes.

1. coniferyl alcohol acetyltransferase (RXN_9244), EC 2.3.1.84
   acetyl-CoA + coniferyl alcohol → CoA + coniferyl acetate  (cytosol)
   Genes: AT5G16410 or AT1G78990 or AT1G32910 or AT1G31490

2. eugenol synthase (RXN_9245), EC 1.1.1.318
   NADPH + coniferyl acetate → acetate + eugenol + NADP+  (cytosol)

3. RXN-9246 (RXN_9246), EC 1.1.1.319
   NADPH + coniferyl acetate → isoeugenol + acetate + NADP+  (cytosol)